One subsystem of AGORA2 Helicobacter pylori GAM264Ai, a genome-scale metabolic model of Helicobacter pylori GAM264Ai, version 2.01: 9 reactions and 9 genes.
Reactions are grouped by the subsystem they have in other AGORA2 strains.

1. L-alanine dehydrogenase, EC 1.4.1.1
   L-alanine + H2O + NAD+ => H+ + NADH + Ammonium + Pyruvate  (cytoplasm)
   Genes: 1159048.3.919.peg

2. Alanine Racemase, EC 5.1.1.1
   L-alanine <=> D-alanine  (cytoplasm)
   Genes: 1159048.3.631.peg
   Rhea 20252; KEGG R00401; MetaNetX MNXR95693

3. D-alanine--D-alanine ligase (EC 6.3.2.4)
   2 D-alanine + ATP => ADP + D-Alanyl-D-alanine + H+ + phosphate  (cytoplasm)
   MetaNetX MNXR614

4. D-Amino acid dehydrogenase, EC 1.4.99.1
   D-alanine + FAD + H2O => FADH2 + Ammonium + Pyruvate  (cytoplasm)
   Genes: HMPREF1420_RS05415
   MetaNetX MNXR82105

5. Argininosuccinate Lyase, EC 4.3.2.1
   N(omega)-(L-Arginino)succinate <=> L-arginine + Fumarate  (cytoplasm)
   Genes: 1159048.3.1498_25.peg
   Rhea 24023; KEGG R01086; MetaNetX MNXR95948

6. L Aspartate ammonia ligase ADP forming, irreversible
   L-aspartate + ATP + Ammonium => ADP + L-asparagine + H+ + phosphate  (cytoplasm)
   Genes: WP_001957342.1

7. L-Asparagine Amidohydrolase / Cyanoamino Acid Metabolism / Nitrogen Metabolism Ec:3.5.1.1 Ec:3.5.1.38
   L-asparagine + H2O => L-aspartate + Ammonium  (cytoplasm)
   Genes: 1159048.3.512_15.peg
   MetaNetX MNXR81754

8. L-aspartase, EC 4.3.1.1
   L-aspartate => Fumarate + Ammonium  (cytoplasm)
   Genes: WP_001217501.1 or HMPREF1420_RS03330
   Rhea 16604; KEGG R00490; MetaNetX MNXR96099

9. Aspartate Transaminase, EC 2.6.1.1
   2-Oxoglutarate + L-aspartate <=> L-glutamate + Oxaloacetate  (cytoplasm)
   Genes: 1159048.3.368.peg
   Rhea 21827; KEGG R00355; MetaNetX MNXR96079

Subsystem: Alanine and aspartate metabolism